Gut microbiome atlas model msp_0582: genome-scale metabolic model of [Clostridium] sp. CAG:632 (metagenomic species pangenome msp_0582)
An automatically built model of a metagenomic species pangenome from the Human Gut Microbiome Atlas. It has no gene rules.

The model has 1553 reactions, 1521 metabolites and 0 genes. Metabolites by compartment: cytosol 1366, boundary 150, extracellular 4, extracellularC 1.
The model file names no subsystems; reactions are grouped by the subsystem or pathway that their identifiers have in BiGG, VMH, KEGG or MetaCyc, so a group may be only a fragment of its pathway.

Subsystems (reactions, genes):
- Reactions with no subsystem: 442, 0
- Transport: 163, 0
- Exchange and demand reactions: 141, 0
- Purine metabolism: 63, 0
- Pyrimidine metabolism: 48, 0
- Fatty acid biosynthesis: 37, 0
- Cysteine and methionine metabolism: 32, 0
- Arginine and proline metabolism: 23, 0
- Glycolysis / Gluconeogenesis: 21, 0
- Amino sugar and nucleotide sugar metabolism: 21, 0
- Glycine, serine and threonine metabolism: 19, 0
- Porphyrin and chlorophyll metabolism: 17, 0
- Alanine, aspartate and glutamate metabolism: 17, 0
- Aminoacyl-tRNA biosynthesis: 17, 0
- Starch and sucrose metabolism: 16, 0
- Phenylalanine, tyrosine and tryptophan biosynthesis: 16, 0
- Terpenoid backbone biosynthesis: 16, 0
- Lysine biosynthesis: 14, 0
- One carbon pool by folate: 14, 0
- Pentose phosphate pathway: 14, 0
- Pantothenate and CoA biosynthesis: 13, 0
- Pyruvate metabolism: 13, 0
- Nicotinate and nicotinamide metabolism: 12, 0
- Glycerolipid metabolism: 12, 0
- Valine, leucine and isoleucine biosynthesis: 12, 0
- Propanoate metabolism: 11, 0
- Folate biosynthesis: 11, 0
- Glycerophospholipid metabolism: 11, 0
- Drug metabolism - other enzymes: 11, 0
- Riboflavin metabolism: 10, 0
- Fatty Acid Degradation: 10, 0
- Pentose and glucuronate interconversions: 10, 0
- Galactose metabolism: 10, 0
- Thiamine metabolism: 10, 0
- Fructose and mannose metabolism: 10, 0
- Phenylalanine metabolism: 9, 0
- Histidine metabolism: 9, 0
- Citrate cycle (TCA cycle): 8, 0
- Glyoxylate and dicarboxylate metabolism: 8, 0
- Butanoate metabolism: 8, 0
- Peptidoglycan biosynthesis: 8, 0
- Streptomycin biosynthesis: 7, 0
- Valine, leucine and isoleucine degradation: 7, 0
- Benzoate degradation: 7, 0
- Cyanoamino acid metabolism: 7, 0
- Selenocompound metabolism: 7, 0
- Glutathione metabolism: 6, 0
- Biosynthesis of unsaturated fatty acids: 6, 0
- Nitrogen metabolism: 5, 0
- Vitamin B6 metabolism: 5, 0
- beta-Alanine metabolism: 5, 0
- Tryptophan metabolism: 5, 0
- Inositol phosphate metabolism: 5, 0
- D-Glutamine and D-glutamate metabolism: 4, 0
- Polyketide sugar unit biosynthesis: 4, 0
- Primary bile acid biosynthesis: 4, 0
- Taurine and hypotaurine metabolism: 3, 0
- Lysine degradation: 3, 0
- Sulfur metabolism: 3, 0
- Ubiquinone and other terpenoid-quinone biosynthesis: 3, 0
- Methane metabolism: 3, 0
- Aminobenzoate degradation: 3, 0
- Tyrosine metabolism: 3, 0
- Lipopolysaccharide biosynthesis: 3, 0
- Sphingolipid metabolism: 3, 0
- Chloroalkane and chloroalkene degradation: 3, 0
- alpha-Linolenic acid metabolism: 3, 0
- Nitrotoluene degradation: 3, 0
- D-Alanine metabolism: 2, 0
- Synthesis and degradation of ketone bodies: 2, 0
- Carbon fixation in photosynthetic organisms: 2, 0
- Biotin metabolism: 2, 0
- Fatty acid elongation: 2, 0
- L-idonate degradation: 2, 0
- Phosphonate and phosphinate metabolism: 2, 0
- Ascorbate and aldarate metabolism: 2, 0
- enterobacterial common antigen biosynthesis: 2, 0
- Phenylpropanoid biosynthesis: 2, 0
- Styrene degradation: 2, 0
- Butirosin and neomycin biosynthesis: 2, 0
- (aminomethyl)phosphonate degradation: 1, 0
- pyruvate fermentation to acetate and lactate I: 1, 0
- superoxide radicals degradation: 1, 0
- Carbon fixation pathways in prokaryotes: 1, 0
- superpathway of chorismate metabolism: 1, 0
- S-methyl-5-thio-alpha-D-ribose 1-phosphate degradation II: 1, 0
- beta-alanine biosynthesis II: 1, 0
- Toluene degradation: 1, 0
- succinoglycan biosynthesis: 1, 0
- sedoheptulose bisphosphate bypass: 1, 0
- C5-Branched dibasic acid metabolism: 1, 0
- L-lysine biosynthesis I: 1, 0
- L-carnitine degradation II: 1, 0
- superpathway of seleno-compound metabolism: 1, 0
- arachidonate metabolites biosynthesis: 1, 0
- Steroid hormone biosynthesis: 1, 0
- D-Arginine and D-ornithine metabolism: 1, 0
- lactose degradation II: 1, 0
- Chlorocyclohexane and chlorobenzene degradation: 1, 0
- acetyl-CoA fermentation to butanoate II: 1, 0
- Limonene and pinene degradation: 1, 0
- Biosynthesis of ansamycins: 1, 0
- Metabolism of xenobiotics by cytochrome P450: 1, 0
- colanic acid building blocks biosynthesis: 1, 0
- long-chain fatty acid activation: 1, 0
- N-Glycan biosynthesis: 1, 0
- S-adenosyl-L-methionine cycle I: 1, 0
- Ether lipid metabolism: 1, 0
- Salmonella enterica serotype O:4 O antigen biosynthesis (group B1): 1, 0
- Glycosphingolipid biosynthesis - ganglio series: 1, 0
- UREA CYCLE: 1, 0
- vancomycin resistance I: 1, 0
- superpathway of fatty acid biosynthesis II (plant): 1, 0
- superpathway of branched chain amino acid biosynthesis: 1, 0
- spermine and spermidine degradation I: 1, 0
- superpathway of phospholipid biosynthesis I (bacteria): 1, 0
- fructoselysine and psicoselysine degradation: 1, 0
- Arachidonic acid metabolism: 1, 0
- sulfide oxidation III (persulfide dioxygenase): 1, 0
- ketogluconate metabolism: 1, 0
- ATP biosynthesis: 1, 0
- L-leucine degradation I: 1, 0

Biomass reaction Biomass_Bacteria: 54.613 H2O + 59.98 ATP + 0.001787 NAD + 4.5e-05 NADH + 0.000335 NADPH + 0.000112 NADP + 0.000168 CoA + 0.01128 NH3 + 0.000223 FAD + 0.000223 Pyridoxal phosphate + 0.000223 S-Adenosyl-L-methionine + 0.000279 Acetyl-CoA + 0.2557 L-Glutamate + 0.000223 Heme + 0.003008 Mn2+ + 0.5953 Glycine + 0.003008 Zn2+ + 0.4991 L-Alanine + 0.2091 GTP + 0.3334 L-Lysine + 0.2342 L-Aspartate + 0.000223 GSH + 0.00376 Sulfate + 0.2874 L-Arginine + 0.1298 CTP + 0.2557 L-Glutamine + 0.2097 L-Serine + 0.000223 TPP + 0.003008 Cu2+ + 0.1493 L-Methionine + 0.1401 UTP + 0.004512 Ca2+ + 0.05523 L-Tryptophan + 0.18 L-Phenylalanine + 0.134 L-Tyrosine + 3.1e-05 Malonyl-CoA + 9.8e-05 Succinyl-CoA + 0.08899 L-Cysteine + 0.000223 Tetrahydrofolate + 0.004512 Cl- + 0.4378 L-Leucine + 0.02481 dATP + 0.03327 Putrescine + 0.0921 L-Histidine + 0.000223 5-10-Methylenetetrahydrofolate + 0.2148 L-Proline + 0.2342 L-Asparagine + 0.003008 Co2+ + 0.4119 L-Valine + 0.2465 L-Threonine + 0.000223 10-Formyltetrahydrofolate + 0.000223 Chorismate + 0.000223 Riboflavin + 0.02561 dGTP + 0.007519 Mg + 0.006744 Spermidine + 0.2823 L-Isoleucine + 0.000223 5-Methyltetrahydrofolate + 0.02561 dCTP + 0.02481 TTP + 0.000223 Siroheme + 5.5e-05 Bactoprenyl diphosphate + 0.006767 Fe2+ + 0.006767 fe3 + 0.001345 two linked disacharide tripeptide murein units (uncrosslinked, middle of chain) + 0.000605 two disacharide linked murein units, tripeptide crosslinked tetrapeptide (A2pm->D-ala) (middle of chain) + 0.005381 two linked disacharide tetrapeptide murein units (uncrosslinked, middle of chain) + 0.005448 two disacharide linked murein units, tetrapeptide corsslinked tetrapeptide (A2pm->D-ala) (middle of chain) + 0.000673 three disacharide linked murein units (tetrapeptide crosslinked tetrapeptide (A2pm->D-ala) & tetrapeptide corsslinked tetrapeptide (A2pm->D-ala)) (middle of chain) => 59.81 ADP + 58.8062 Phosphate + 0.7498 PPi + 59.81 H+ + Biomass